Reactions with no subsystem in Homo sapiens (part 107 of 112)
Subsystem of Male whole body metabolic reconstruction, Harvey. (Digital-Metabolic-Twin-Centre/gpuGEM), a genome-scale metabolic model of Homo sapiens. It holds 29188 reactions and 1280 genes.

- Platelet_udpxyl + Platelet_Ser_Gly_Ala_X_Gly => Platelet_h + Platelet_udp + Platelet_xser in the endoplasmic reticulum. Platelet_XYLTer, encoded by XYLT1 or XYLT2.
- Platelet_prostgh2 => Platelet_txa2 in the endoplasmic reticulum. Platelet_TXASr, encoded by TBXAS1.
- Platelet_zymst => Platelet_chlstol in the endoplasmic reticulum. Platelet_EBP1r, encoded by EBP.
- 2 Platelet_o2 + Platelet_arachd => Platelet_HC02217 in the endoplasmic reticulum. Platelet_HMR_1305, encoded by PTGS2 or PTGS1.
- RBC_ascb_L + 2 RBC_fe3 => RBC_h + RBC_dhdascb + 2 RBC_fe2 in the extracellular space. RBC_FE3R2e, encoded by CYBRD1.
- RBC_h + RBC_h2o + RBC_adn => RBC_nh4 + RBC_ins in the extracellular space. RBC_ADAe, encoded by ADA.
- RBC_h + RBC_hco3 <=> RBC_h2o + RBC_co2 in the extracellular space. RBC_r1418, encoded by CA12 or CA2 or CA9 or CA14 or CA6 or CA1 or CA4 or CA7 or CA8 or CA13.
- RBC_h2o + RBC_lcts => RBC_glc_D + RBC_gal in the extracellular space. RBC_LACZe, encoded by LCT or GLB1.
- RBC_h2o + RBC_HC01444 <=> RBC_gal + RBC_glyc in the extracellular space. RBC_r0627, encoded by GLA.
- RBC_h2o + RBC_xolest2_hs => RBC_h + RBC_chsterol + RBC_Rtotal in the extracellular space. RBC_CHOLESTle, encoded by LIPA.
- RBC_h + RBC_orn => RBC_ptrc + RBC_co2 in the extracellular space. RBC_HMR_4422, encoded by ODC1.
- RBC_h2o + RBC_gd1b_hs => RBC_acnam + RBC_gm1_hs in the extracellular space. RBC_NEU33e, encoded by NEU3.
- RBC_h2o + RBC_gt1b_hs => RBC_acnam + RBC_gd1b_hs in the extracellular space. RBC_NEU34e, encoded by NEU3.
- RBC_h2o + RBC_gq1b_hs => RBC_acnam + RBC_gt1b_hs in the extracellular space. RBC_NEU36e, encoded by NEU3.
- RBC_h2o + RBC_CE5786 <=> RBC_leu_L + RBC_CE5789 in the extracellular space. RBC_RE2270E, encoded by CPA1 or CPA2 or CPA6 or CPA5.
- 2 RBC_gthrd + RBC_h2o2 => 2 RBC_h2o + RBC_gthox in the extracellular space. RBC_GTHPe, encoded by GPX3 or GPX6 or GPX7 or GPX2 or GPX1.
- RBC_o2 + RBC_hgentis => RBC_h + RBC_4mlacac in the cytosol. RBC_HGNTOR, encoded by HGD.
- RBC_4mlacac => RBC_4fumacac in the cytosol. RBC_MACACI, encoded by GSTZ1 or GSTZ1 or GSTZ1.
- RBC_h2o + RBC_4fumacac => RBC_h + RBC_acac + RBC_fum in the cytosol. RBC_FUMAC, encoded by FAH.
- RBC_h2o + RBC_fum <=> RBC_mal_L in the cytosol. RBC_FUM, encoded by FAH.
- RBC_nadp + RBC_mal_L => RBC_pyr + RBC_nadph + RBC_co2 in the cytosol. RBC_ME2, encoded by ME1.
- RBC_co2 + RBC_air <=> RBC_h + RBC_5aizc in the cytosol. RBC_AIRCr, encoded by PAICS.
- RBC_atp + RBC_asp_L + RBC_5aizc => RBC_h + RBC_adp + RBC_pi + RBC_25aics in the cytosol. RBC_PRASCS, encoded by PAICS.
- RBC_25aics => RBC_fum + RBC_aicar in the cytosol. RBC_ADSL2, encoded by ADSL or ADSL.
- RBC_atp + RBC_amp <=> 2 RBC_adp in the cytosol. RBC_ADK1, encoded by AK4 or AK4 or AK2 or AK2 or AK2 or AK4.
- RBC_atp + RBC_gmp <=> RBC_adp + RBC_gdp in the cytosol. RBC_GK1, encoded by GUK1.
- RBC_atp + RBC_gdp <=> RBC_adp + RBC_gtp in the cytosol. RBC_NDPK1, encoded by (NME3) or (NME2 and NME1) or (NME6) or (NME7) or (NME7) or (NME2 and NME1).
- RBC_atp + RBC_udp <=> RBC_adp + RBC_utp in the cytosol. RBC_NDPK2, encoded by (NME2 and NME1) or (NME1 and NME2).
- RBC_atp + RBC_cdp <=> RBC_adp + RBC_ctp in the cytosol. RBC_NDPK3, encoded by NME4 or NME6.
- RBC_atp + RBC_dudp <=> RBC_adp + RBC_dutp in the cytosol. RBC_NDPK6, encoded by NME4 or NME6.
- RBC_atp + RBC_3pg <=> RBC_adp + RBC_13dpg in the cytosol. RBC_PGK, encoded by PGK1 or MIA3 or PGK2.
- RBC_13dpg <=> RBC_h + RBC_23dpg in the cytosol. RBC_DPGM, encoded by BPGM or PGAM1 or PGAM2 or PGAM2 or BPGM.
- RBC_h2o + RBC_23dpg => RBC_pi + RBC_3pg in the cytosol. RBC_DPGase, encoded by BPGM or PGAM1 or PGAM2 or PGAM2 or BPGM.
- RBC_2pg <=> RBC_3pg in the cytosol. RBC_PGM, encoded by BPGM or PGAM1 or PGAM2 or PGAM2 or BPGM.
- RBC_asp_L + RBC_cbp <=> RBC_h + RBC_pi + RBC_cbasp in the cytosol. RBC_ASPCTr, encoded by CAD.
- RBC_h + RBC_nadph + RBC_3dsphgn => RBC_nadp + RBC_sphgn in the cytosol. RBC_3DSPHR, encoded by KDSR.
- RBC_h2o + RBC_nadp + RBC_4hoxpacd <=> 2 RBC_h + RBC_nadph + RBC_4hphac in the cytosol. RBC_4HOXPACDOX_NADP_, encoded by ALDH3B2 or ALDH1A3 or ALDH3B1 or ALDH3A1.
- RBC_h + RBC_34dhphe => RBC_co2 + RBC_dopa in the cytosol. RBC_3HLYTCL, encoded by DDC.
- RBC_h + RBC_3dhguln <=> RBC_co2 + RBC_xylu_L in the cytosol. RBC_DGULND, no gene assigned.
- RBC_h2o + RBC_co2 <=> RBC_h + RBC_hco3 in the cytosol. RBC_H2CO3D, encoded by CA5A or CA5B.
- RBC_o2 + RBC_h + RBC_nadph + RBC_acetol => 2 RBC_h2o + RBC_nadp + RBC_mthgxl in the cytosol. RBC_ACTLMO, encoded by CYP2E1.
- RBC_h2o + RBC_o2 + RBC_5hoxindact => RBC_h2o2 + RBC_h + RBC_5hoxindoa in the cytosol. RBC_5HOXINDACTO2OX, encoded by AOX1.
- RBC_h2o + RBC_nad + RBC_5hoxindact <=> 2 RBC_h + RBC_nadh + RBC_5hoxindoa in the cytosol. RBC_r0758, encoded by ALDH3A2 or ALDH2 or ALDH1B1 or ALDH9A1 or ALDH7A1.
- RBC_o2 + RBC_h + RBC_nadph + RBC_acetone => RBC_h2o + RBC_nadp + RBC_acetol in the cytosol. RBC_ACTNMO, encoded by CYP2E1.
- RBC_h2o + RBC_acmanap + RBC_pep => RBC_pi + RBC_acnamp in the cytosol. RBC_ACNAM9PL, encoded by NANS.
- RBC_h2o + RBC_acnamp => RBC_pi + RBC_acnam in the cytosol. RBC_ACNAMPH, encoded by NANP or ACP5 or ACP6.
- RBC_acnam <=> RBC_pyr + RBC_acmana in the cytosol. RBC_ACNMLr, no gene assigned.
- RBC_atp + RBC_acmana => RBC_h + RBC_adp + RBC_acmanap in the cytosol. RBC_AMANK, encoded by GNE or NAGK.
- RBC_atp + RBC_ump <=> RBC_adp + RBC_udp in the cytosol. RBC_UMPK, encoded by CMPK1.
- RBC_atp + RBC_dump <=> RBC_adp + RBC_dudp in the cytosol. RBC_URIDK3, no gene assigned.
- RBC_atp + RBC_cmp <=> RBC_adp + RBC_cdp in the cytosol. RBC_CYTK1, encoded by CMPK1.
- RBC_h + RBC_adp + RBC_pep => RBC_atp + RBC_pyr in the cytosol. RBC_PYK, encoded by PKM or PKLR or PKM or PKLR or PKM.
- RBC_atp + RBC_acgal => RBC_h + RBC_adp + RBC_acgal1p in the cytosol. RBC_ACGALK, no gene assigned.
- RBC_h + RBC_acgal1p + RBC_utp => RBC_ppi + RBC_udpacgal in the cytosol. RBC_UAGALDP, no gene assigned.
- RBC_h + RBC_atp + RBC_nmn <=> RBC_nad + RBC_ppi in the cytosol. RBC_NMNATr, encoded by NMNAT3 or NMNAT2 or NMNAT2.
- RBC_nad + RBC_12ppd_R => RBC_h + RBC_nadh + RBC_lald_D in the cytosol. RBC_ALCD21_D, encoded by ADH4 or PTGR3 or ADH1B or ADH5 or ADH7 or (ADH1B and ADH1A) or ADH1A or ADH6 or ADHFE1 or (ADH1B and ADH1C) or (ADH1C and ADH1A) or PTGR3 or ADH1C.
- RBC_h2o + RBC_h + RBC_adn => RBC_nh4 + RBC_ins in the cytosol. RBC_ADA, encoded by ADA.
- RBC_pi + RBC_ins <=> RBC_hxan + RBC_r1p in the cytosol. RBC_PUNP5, encoded by PNP.
- RBC_hxan + RBC_prpp => RBC_ppi + RBC_imp in the cytosol. RBC_HXPRT, encoded by HPRT1.
- RBC_nh4 + RBC_nadp + RBC_imp <=> 2 RBC_h + RBC_nadph + RBC_gmp in the cytosol. RBC_r0276, encoded by GMPR2 or GMPR.
- RBC_h2o + RBC_gmp => RBC_pi + RBC_gsn in the cytosol. RBC_NTD9, encoded by NT5E or NT5C.
- RBC_pi + RBC_gsn <=> RBC_gua + RBC_r1p in the cytosol. RBC_PUNP3, encoded by PNP.
- RBC_gua + RBC_prpp => RBC_ppi + RBC_gmp in the cytosol. RBC_GUAPRT, encoded by HPRT1.
- RBC_ppi + RBC_orot5p <=> RBC_orot + RBC_prpp in the cytosol. RBC_ORPT, encoded by UMPS.
- RBC_ppi + RBC_nicrnt <=> RBC_h + RBC_nac + RBC_prpp in the cytosol. RBC_r0391, encoded by NAPRT or QPRT.
- RBC_h + RBC_amet => RBC_co2 + RBC_ametam in the cytosol. RBC_ADMDC, encoded by AMD1.
- RBC_ametam + RBC_spmd => RBC_h + RBC_sprm + RBC_5mta in the cytosol. RBC_SPRMS, encoded by SMS or SRM.
- RBC_pi + RBC_5mta => RBC_ade + RBC_5mdr1p in the cytosol. RBC_MTAP, encoded by MTAP.
- RBC_5mdr1p <=> RBC_5mdru1p in the cytosol. RBC_MTRI, no gene assigned.
- RBC_5mdru1p => RBC_h2o + RBC_dkmpp in the cytosol. RBC_MDRPD, no gene assigned.
- RBC_h2o + RBC_dkmpp => RBC_h + RBC_pi + RBC_dhmtp in the cytosol. RBC_DKMPPD3, no gene assigned.
- RBC_o2 + RBC_dhmtp => RBC_h + RBC_for + RBC_2kmb in the cytosol. RBC_DKMPPD2, no gene assigned.
- RBC_glu_L + RBC_2kmb <=> RBC_akg + RBC_met_L in the cytosol. RBC_UNK3r, no gene assigned.
- RBC_akg + RBC_cys_L <=> RBC_glu_L + RBC_mercppyr in the cytosol. RBC_CYSTA, encoded by GOT1.
- RBC_atp + RBC_glu_L + RBC_cys_L => RBC_h + RBC_adp + RBC_pi + RBC_glucys in the cytosol. RBC_GLUCYS, encoded by GCLC and GCLM.
- RBC_atp + RBC_gly + RBC_glucys => RBC_h + RBC_adp + RBC_pi + RBC_gthrd in the cytosol. RBC_GTHS, encoded by GSS.
- RBC_nad + RBC_gthrd + RBC_fald <=> RBC_h + RBC_nadh + RBC_Sfglutth in the cytosol. RBC_FALDH, encoded by ADH5.
- RBC_h2o + RBC_Sfglutth => RBC_h + RBC_for + RBC_gthrd in the cytosol. RBC_SFGTH, encoded by ESD.
- RBC_atp + RBC_for + RBC_thf => RBC_10fthf + RBC_adp + RBC_pi in the cytosol. RBC_FTHFL, encoded by MTHFD1L or MTHFD1.
- RBC_10fthf + RBC_gar <=> RBC_h + RBC_thf + RBC_fgam in the cytosol. RBC_GARFT, encoded by GART or GART.
- RBC_h2o + RBC_atp + RBC_gln_L + RBC_fgam => RBC_h + RBC_adp + RBC_pi + RBC_glu_L + RBC_fpram in the cytosol. RBC_PRFGS, encoded by PFAS.
- RBC_atp + RBC_fpram => 2 RBC_h + RBC_adp + RBC_pi + RBC_air in the cytosol. RBC_r0666, encoded by GART.
- 2 RBC_h + RBC_Rtotal2coa + RBC_alpa_hs => RBC_coa + RBC_pa_hs in the cytosol. RBC_AGPAT1, encoded by AGPAT2 or GPAT4 or AGPAT4 or AGPAT3 or AGPAT3 or AGPAT5 or AGPAT1 or MBOAT2.
- RBC_atp + RBC_coa + RBC_cit => RBC_adp + RBC_pi + RBC_accoa + RBC_oaa in the cytosol. RBC_ACITL, encoded by ACLY or ACLY.
- RBC_accoa + RBC_crn <=> RBC_coa + RBC_acrn in the cytosol. RBC_CSNATr, encoded by CRAT.
- RBC_atp + RBC_coa + RBC_Rtotal => RBC_amp + RBC_ppi + RBC_Rtotalcoa in the cytosol. RBC_R_group_phosphotase_1, no gene assigned.
- RBC_Rtotalcoa + RBC_glyc3p => 2 RBC_h + RBC_coa + RBC_alpa_hs in the cytosol. RBC_GPAM_hs, encoded by GPAM or MBOAT2.
- RBC_alpa_hs + RBC_lnlccoa => RBC_coa + RBC_pa_hs in the cytosol. RBC_AGPAT4, no gene assigned.
- RBC_crn + RBC_pmtcoa <=> RBC_coa + RBC_pmtcrn in the cytosol. RBC_C160CPT1, encoded by CPT1C or CPT1B or CPT1A or CPT1B or CPT1B.
- RBC_crn + RBC_stcoa <=> RBC_coa + RBC_stcrn in the cytosol. RBC_C180CPT1, encoded by CPT1B or CPT1B or CPT1C or CPT1B or CPT1A or CPT1B.
- RBC_crn + RBC_odecoa <=> RBC_coa + RBC_odecrn in the cytosol. RBC_C181CPT1, encoded by CPT1C or CPT1B or CPT1A or CPT1B or CPT1B or CPT1B.
- RBC_atp + RBC_coa + RBC_hdca => RBC_amp + RBC_ppi + RBC_pmtcoa in the cytosol. RBC_FACOAL160i, encoded by ACSL3 or ACSL5 or ACSL1 or ACSL3 or ACSL4 or ACSBG2.
- RBC_h2o + RBC_h + RBC_amp => RBC_nh4 + RBC_imp in the cytosol. RBC_AMPDA, encoded by AMPD2 or AMPD1 or AMPD2 or AMPD3 or AMPD2.
- RBC_asp_L + RBC_gtp + RBC_imp => 2 RBC_h + RBC_pi + RBC_gdp + RBC_dcamp in the cytosol. RBC_ADSS, encoded by ADSS2 or ADSS1 or ADSS1.
- RBC_dcamp => RBC_amp + RBC_fum in the cytosol. RBC_ADSL1, encoded by ADSL or ADSL.
- RBC_h2o + RBC_dpcoa <=> 2 RBC_h + RBC_amp + RBC_pan4p in the cytosol. RBC_r0591, encoded by ENPP3 or ENPP1.
- RBC_h2o + RBC_amp => RBC_pi + RBC_adn in the cytosol. RBC_NTD7, encoded by NT5E or NT5C.
- RBC_pi + RBC_adn <=> RBC_ade + RBC_r1p in the cytosol. RBC_PUNP1, encoded by PNP.
- RBC_ade + RBC_prpp => RBC_amp + RBC_ppi in the cytosol. RBC_ADPT, encoded by APRT.
- RBC_h + RBC_g1p + RBC_utp <=> RBC_ppi + RBC_udpg in the cytosol. RBC_GALU, encoded by UGP2 or UGP2.
- RBC_h2o + RBC_ppi => RBC_h + 2 RBC_pi in the cytosol. RBC_PPA, no gene assigned.
- RBC_h + RBC_atp + RBC_btn => RBC_ppi + RBC_btamp in the cytosol. RBC_BACCL, encoded by HLCS.
- RBC_apoC_Lys + RBC_btamp => RBC_h + RBC_amp + RBC_apoC_Lys_btn in the cytosol. RBC_BTNPL, encoded by HLCS.
- RBC_h2o + RBC_apoC_Lys_btn => RBC_apoC + RBC_biocyt in the cytosol. RBC_APOC_LYS_BTNP, no gene assigned.
- RBC_apoC + RBC_lys_L => RBC_h2o + RBC_h + RBC_apoC_Lys in the cytosol. RBC_APOCF, no gene assigned.
- RBC_h2o + RBC_fmn => RBC_pi + RBC_ribflv in the cytosol. RBC_ACP1_FMN_, encoded by ACP1 or ACP1 or ACP1 or ACP3 or ACP6 or ACP5.
- 3 RBC_pi + RBC_glygn2 => 3 RBC_g1p + RBC_dxtrn in the cytosol. RBC_GLPASE1, encoded by PYGB or PYGM or PYGL.
- RBC_h2o + RBC_dxtrn => RBC_glc_D + RBC_glygn3 in the cytosol. RBC_GLDBRAN, encoded by AGL or AGL or AGL or AGL or AGL or AGL.
- RBC_h + RBC_nadph + RBC_glc_D => RBC_nadp + RBC_sbt_D in the cytosol. RBC_SBTR, encoded by AKR7A2 or AKR1A1 or AKR1B1 or AKR1A1.
- RBC_nadp + RBC_56dura <=> RBC_h + RBC_nadph + RBC_ura in the cytosol. RBC_DURAD, encoded by DPYD.
- RBC_h + RBC_nadph + RBC_biliverd => RBC_nadp + RBC_bilirub in the cytosol. RBC_BILIRED, encoded by BLVRB or BLVRA.
- RBC_bilirub + RBC_udpglcur <=> RBC_udp + RBC_bilglcur in the cytosol. RBC_UGT1A10c, no gene assigned.
- RBC_utp + RBC_s7p <=> RBC_h + RBC_udp + RBC_HC00361 in the cytosol. RBC_r0409, encoded by PFKL.
- RBC_HC00361 <=> RBC_dhap + RBC_e4p in the cytosol. RBC_r0407, encoded by ALDOC or ALDOB or ALDOA.
- RBC_dhap => RBC_pi + RBC_mthgxl in the cytosol. RBC_MGSA, no gene assigned.
- RBC_mthgxl + RBC_gthrd => RBC_lgt_S in the cytosol. RBC_LGTHL, encoded by GLO1.
- RBC_h2o + RBC_lgt_S => RBC_h + RBC_gthrd + RBC_lac_D in the cytosol. RBC_GLYOX, encoded by HAGH.
- RBC_dhdascb + 2 RBC_gthrd => RBC_h + RBC_ascb_L + RBC_gthox in the cytosol. RBC_GTHDH, no gene assigned.
- RBC_o2 + RBC_h + RBC_dopa + RBC_ascb_L => RBC_h2o + RBC_nrpphr + RBC_dhdascb in the cytosol. RBC_DOPABMO, encoded by MOXD1 or DBH.
- RBC_nadph + RBC_dhdascb => RBC_nadp + RBC_ascb_L in the cytosol. RBC_DASCBR, encoded by GLRX or GLRX2 or GLRX2.
- RBC_h + RBC_nadph + RBC_gal <=> RBC_nadp + RBC_galt in the cytosol. RBC_GALOR, encoded by AKR1B1 or AKR1A1 or AKR1A1.
- RBC_h + RBC_nadph + RBC_estrone <=> RBC_nadp + RBC_estradiol in the cytosol. RBC_HSD17B1, encoded by HSD17B1 or HSD17B8.
- RBC_nadp + RBC_icit => RBC_nadph + RBC_akg + RBC_co2 in the cytosol. RBC_ICDHy, encoded by IDH1.
- RBC_akg + RBC_asp_L <=> RBC_glu_L + RBC_oaa in the cytosol. RBC_ASPTA, encoded by GOT2.
- 6 RBC_atp + 6 RBC_glu_L + RBC_thf => 6 RBC_h + 6 RBC_adp + 6 RBC_pi + RBC_7thf in the cytosol. RBC_r1382, encoded by FPGS.
- 6 RBC_h2o + RBC_7thf => 6 RBC_glu_L + RBC_thf in the cytosol. RBC_r1383, encoded by GGH.
- RBC_nh4 + RBC_atp + RBC_glu_L => RBC_h + RBC_adp + RBC_pi + RBC_gln_L in the cytosol. RBC_GLNS, encoded by SLC1A5.
- RBC_pyr + RBC_gln_L => RBC_ala_L + RBC_HC00591 in the cytosol. RBC_r0156, no gene assigned.
- RBC_h2o + RBC_HC00591 => RBC_nh4 + RBC_akg in the cytosol. RBC_r0085, encoded by NIT2.
- RBC_akg + RBC_leu_L <=> RBC_glu_L + RBC_4mop in the cytosol. RBC_LEUTA, encoded by BCAT2.
- RBC_akg + RBC_phe_L <=> RBC_glu_L + RBC_phpyr in the cytosol. RBC_PHETA1, encoded by TAT or GOT2.
- RBC_h2o + RBC_cys_L <=> RBC_nh4 + RBC_h + RBC_pyr + RBC_HC00250 in the cytosol. RBC_r0193, encoded by CTH.
- RBC_cdpdag_hs + RBC_inost <=> RBC_h + RBC_cmp + RBC_pail_hs in the cytosol. RBC_CDIPTr, encoded by CDIPT or CDIPT.
- RBC_cmp + RBC_dgtp <=> RBC_cdp + RBC_dgdp in the cytosol. RBC_CYTK10, encoded by CMPK1.
- RBC_gtp + RBC_cmp <=> RBC_gdp + RBC_cdp in the cytosol. RBC_CYTK3, encoded by AK5 or AK5.
- RBC_cdp + RBC_trdrd => RBC_h2o + RBC_trdox + RBC_dcdp in the cytosol. RBC_RNDR3, encoded by (RRM1 and RRM2) or RRM2B.
- RBC_dgtp + RBC_dcmp <=> RBC_dgdp + RBC_dcdp in the cytosol. RBC_CYTK11, encoded by CMPK1.
- RBC_dgtp + RBC_duri <=> RBC_h + RBC_dgdp + RBC_dump in the cytosol. RBC_RE1530C, no gene assigned.
- RBC_h2o + RBC_h + RBC_dcmp <=> RBC_nh4 + RBC_dump in the cytosol. RBC_DCMPDA, encoded by DCTD.
- RBC_h2o + RBC_nmn <=> RBC_nh4 + RBC_nicrnt in the cytosol. RBC_r0527, no gene assigned.
- RBC_nh4 + RBC_atp + RBC_utp => 2 RBC_h + RBC_adp + RBC_pi + RBC_ctp in the cytosol. RBC_CTPS1, encoded by CTPS1 or CTPS2.
- RBC_h + RBC_pa_hs + RBC_ctp => RBC_ppi + RBC_cdpdag_hs in the cytosol. RBC_CDS, encoded by CDS1 or CDS2.
- RBC_cdpdag_hs + RBC_pglyc_hs => RBC_h + RBC_cmp + RBC_clpn_hs in the cytosol. RBC_CLS_hs, encoded by CRLS1.
- 20.6508 RBC_h2o [cytosol] + 20.7045 RBC_atp [cytosol] + 0.023315 RBC_pail_hs [cytosol] + 0.15446 RBC_pchol_hs [cytosol] + 0.055374 RBC_pe_hs [cytosol] + 0.020401 RBC_chsterol [cytosol] + 0.002914 RBC_pglyc_hs [cytosol] + 0.011658 RBC_clpn_hs [cytosol] + 0.27519 RBC_g6p [cytosol] + 0.005829 RBC_ps_hs [cytosol] + 0.017486 RBC_sphmyln_hs [cytosol] => 20.6508 RBC_h [cytosol] + 20.6508 RBC_adp [cytosol] + 20.6508 RBC_pi [cytosol] + RBC_biomass_maintenance_noTrTr_dummy_objective. RBC_biomass_maintenance_noTrTr, no gene assigned.
- RBC_h + RBC_ctp + RBC_cholp => RBC_ppi + RBC_cdpchol in the cytosol. RBC_CHLPCTD, encoded by PCYT1A or PCYT1B.
- RBC_cdpchol + RBC_dag_hs => RBC_h + RBC_cmp + RBC_pchol_hs in the cytosol. RBC_CEPTC, encoded by CEPT1 or CHPT1.
- RBC_h2o + RBC_cmp => RBC_pi + RBC_cytd in the cytosol. RBC_NTD4, encoded by NT5E or NT5C.
- RBC_atp + RBC_cytd => RBC_h + RBC_adp + RBC_cmp in the cytosol. RBC_CYTDK1, encoded by UCK2 or UCK1.
- RBC_o2 + RBC_h + RBC_nadh + RBC_stcoa => 2 RBC_h2o + RBC_nad + RBC_od2coa in the cytosol. RBC_DESAT18_5, encoded by SCD.
- RBC_h2o + RBC_biocyt => RBC_lys_L + RBC_btn in the cytosol. RBC_BTND1, encoded by BTD.
- RBC_h2o + RBC_cholp => RBC_pi + RBC_chol in the cytosol. RBC_CHLP, encoded by PHOSPHO1.
- RBC_atp + RBC_chol => RBC_h + RBC_adp + RBC_cholp in the cytosol. RBC_CHOLK, encoded by CHKB or CHKA or CHKB or CHKA.
- RBC_amet + RBC_HC01842 <=> RBC_ahcys + RBC_cholp in the cytosol. RBC_r0789, no gene assigned.
- RBC_amet + RBC_gudac <=> RBC_h + RBC_ahcys + RBC_creat in the cytosol. RBC_GACMTRc, encoded by GAMT or GAMT.
- RBC_amet + RBC_ethamp <=> RBC_h + RBC_ahcys + RBC_HC00718 in the cytosol. RBC_r0480, no gene assigned.
- RBC_amet + RBC_HC00718 <=> 2 RBC_h + RBC_ahcys + RBC_HC01842 in the cytosol. RBC_r0788, no gene assigned.
- RBC_h2o + RBC_ahcys <=> RBC_adn + RBC_hcys_L in the cytosol. RBC_AHC, no gene assigned.
- RBC_atp + RBC_adn => RBC_h + RBC_adp + RBC_amp in the cytosol. RBC_ADNK1, no gene assigned.
- RBC_o2 + RBC_h + RBC_nadh + RBC_lnlccoa => 2 RBC_h2o + RBC_nad + RBC_lnlncgcoa in the cytosol. RBC_DESAT18_9, encoded by FADS2 or FADS1.
- RBC_h2o + RBC_ethamp => RBC_pi + RBC_etha in the cytosol. RBC_ETHP, encoded by PHOSPHO1.
- RBC_atp + RBC_etha => RBC_h + RBC_adp + RBC_ethamp in the cytosol. RBC_ETHAK, encoded by CHKA or ETNK1 or CHKA or ETNK2 or CHKB.
- RBC_h + RBC_ctp + RBC_ethamp => RBC_ppi + RBC_cdpea in the cytosol. RBC_PETHCT, encoded by PCYT2.
- RBC_cdpea + RBC_dag_hs => RBC_h + RBC_cmp + RBC_pe_hs in the cytosol. RBC_CEPTE, encoded by CEPT1.
- 3 RBC_h + 2 RBC_nadph + RBC_tdcoa + RBC_malcoa => RBC_h2o + 2 RBC_nadp + RBC_co2 + RBC_coa + RBC_pmtcoa in the cytosol. RBC_FAS160COA, encoded by (FASN) or (FASN and ELOVL6) and (ELOVL5) and (ELOVL2).
- RBC_atp + RBC_coa + RBC_ocdcea => RBC_amp + RBC_ppi + RBC_odecoa in the cytosol. RBC_FACOAL181i, encoded by ACSL1 or ACSL3 or ACSL3 or ACSL4 or ACSBG2.
- RBC_h2o + RBC_odecoa <=> RBC_h + RBC_coa + RBC_ocdcea in the cytosol. RBC_RE3245C, no gene assigned.
- RBC_atp + RBC_coa + RBC_lnlc => RBC_amp + RBC_ppi + RBC_lnlccoa in the cytosol. RBC_FACOAL1821, encoded by ACSL1 or ACSL4 or ACSBG2 or ACSL3.
- RBC_crn + RBC_lnlccoa <=> RBC_coa + RBC_lnlccrn in the cytosol. RBC_LNLCCPT1, encoded by CPT1B or CPT1B or CPT1B or CPT1C or CPT1A or CPT1B.
- RBC_atp + RBC_coa + RBC_lnlnca => RBC_amp + RBC_ppi + RBC_lnlncacoa in the cytosol. RBC_FACOAL1832, encoded by ACSL1.
- RBC_h + RBC_utp + RBC_gal1p <=> RBC_udpgal + RBC_ppi in the cytosol. RBC_GALT, encoded by B3GALT6.
- RBC_ppi + RBC_HC01118 <=> 2 RBC_frdp in the cytosol. RBC_HMR_1465, encoded by FDFT1.
- RBC_ipdp + RBC_frdp => RBC_ppi + RBC_ttc_ggdp in the cytosol. RBC_FT, encoded by ALDH1L1 or ALDH1L2.
- RBC_ppi + RBC_ttc_ggdp <=> RBC_frdp + RBC_dmpp in the cytosol. RBC_HMR_1532, encoded by GGPS1 or FDPS.
- RBC_ipdp <=> RBC_dmpp in the cytosol. RBC_IPDDI, encoded by IDI1 or IDI2.
- RBC_ipdp + RBC_dmpp => RBC_ppi + RBC_grdp in the cytosol. RBC_DMATT, encoded by FDPS.
- RBC_ipdp + RBC_grdp => RBC_ppi + RBC_frdp in the cytosol. RBC_GRTT, encoded by FDPS.
- RBC_udpg <=> RBC_udpgal in the cytosol. RBC_UDPG4E, encoded by GALE or GALE.
- RBC_udpg + RBC_gal1p <=> RBC_udpgal + RBC_g1p in the cytosol. RBC_UGLT, encoded by GALT or GALT or GALT.
- RBC_g1p <=> RBC_g6p in the cytosol. RBC_PGMT, encoded by PGM1 or PGM2.
- RBC_g6p => RBC_mi1p_D in the cytosol. RBC_MI1PS, encoded by ISYNA1.
- RBC_h2o + RBC_mi1p_D => RBC_pi + RBC_inost in the cytosol. RBC_MI1PP, encoded by IMPA1 or IMPA2 or MTMR1 or MTMR2.
- RBC_h2o + RBC_pail_hs <=> RBC_h + RBC_pa_hs + RBC_inost in the cytosol. RBC_RE3273C, encoded by PLD2.
- RBC_h + RBC_nadph + RBC_gthox => RBC_nadp + 2 RBC_gthrd in the cytosol. RBC_GTHO, encoded by GSR.
- RBC_h2o2 + 2 RBC_gthrd => 2 RBC_h2o + RBC_gthox in the cytosol. RBC_GTHP, encoded by PRDX2 or PRDX1 or GPX2 or GPX1 or PRDX1 or GPX1 or PRDX1 or PRDX2 or GPX4 or PRDX2.
- RBC_Lcystin + 2 RBC_gthrd <=> 2 RBC_cys_L + RBC_gthox in the cytosol. RBC_CYSGLTH, no gene assigned.
- RBC_nadp + 2 RBC_cys_L <=> RBC_h + RBC_nadph + RBC_Lcystin in the cytosol. RBC_r0027, encoded by TXNRD2 or TXNRD1.
- RBC_nad + RBC_guln <=> RBC_h + RBC_nadh + RBC_3dhguln in the cytosol. RBC_GULN3D, no gene assigned.
- 3 RBC_o2 + 5 RBC_h + 3 RBC_nadph + RBC_pheme => 3 RBC_h2o + 3 RBC_nadp + RBC_biliverd + RBC_co + RBC_fe2 in the cytosol. RBC_HOXG, encoded by HMOX1 or HMOX2.
- RBC_fe2 + RBC_ppp9 => 2 RBC_h + RBC_pheme in the cytosol. RBC_FCLTc, no gene assigned.
- RBC_h + RBC_nadph + RBC_hpyr => RBC_nadp + RBC_glyc_R in the cytosol. RBC_HPYRRy, encoded by GRHPR.
- RBC_h2o + RBC_nad + RBC_glyald <=> 2 RBC_h + RBC_nadh + RBC_glyc_R in the cytosol. RBC_r0392, encoded by ALDH3A2 or ALDH2 or ALDH1B1 or ALDH9A1 or ALDH7A1.
- RBC_h + RBC_Lcyst => RBC_co2 + RBC_taur in the cytosol. RBC_LCYSTCBOXL, encoded by CSAD or GAD1 or GAD2 or GAD1.
- RBC_h2o + RBC_nad + RBC_hyptaur <=> RBC_h + RBC_nadh + RBC_taur in the cytosol. RBC_r0381, no gene assigned.
- RBC_h + RBC_nac + RBC_r1p => RBC_pi + RBC_nicrns in the cytosol. RBC_NP1, encoded by PNP.
- RBC_atp + RBC_nicrns => RBC_h + RBC_adp + RBC_nicrnt in the cytosol. RBC_NICRNS, no gene assigned.
- 2 RBC_o2 + RBC_h + RBC_nadph + RBC_arachd => RBC_h2o + RBC_nadp + RBC_prostgh2 in the cytosol. RBC_PGS, encoded by PTGS2 or PTGS1.
- RBC_h2o + RBC_fad => 2 RBC_h + RBC_fmn + RBC_amp in the cytosol. RBC_FADDP, encoded by ENPP1 or ENPP3.
- RBC_h + RBC_atp + RBC_fmn => RBC_ppi + RBC_fad in the cytosol. RBC_FMNAT, encoded by FLAD1 or FLAD1.
- RBC_fad + RBC_glyc3p => RBC_dhap + RBC_fadh2 in the cytosol. RBC_HMR_0482, encoded by GPD2.
- RBC_fdp <=> RBC_dhap + RBC_g3p in the cytosol. RBC_FBA, encoded by ALDOA or ALDOB or ALDOA or ALDOC or ALDOA.
- RBC_dhap <=> RBC_g3p in the cytosol. RBC_TPI, encoded by TPI1 or TPI1P2.
- RBC_pi + RBC_nad + RBC_g3p <=> RBC_h + RBC_nadh + RBC_13dpg in the cytosol. RBC_GAPD, encoded by GAPDH or GAPDHS.
- RBC_h2o + RBC_13dpg => RBC_h + RBC_pi + RBC_3pg in the cytosol. RBC_ACYP, encoded by RWDD2A or ACYP2 or ACYP1 or ACYP1.
- RBC_h + RBC_phe_L => RBC_co2 + RBC_peamn in the cytosol. RBC_PHYCBOXL, encoded by DDC.
- RBC_o2 + RBC_h + RBC_nadph + RBC_peamn => RBC_h2o + RBC_nadp + RBC_tym in the cytosol. RBC_TYMc, no gene assigned.
- RBC_h2o + RBC_f26bp => RBC_pi + RBC_f6p in the cytosol. RBC_FBP26, encoded by FBP1 or PFKFB4 or PFKFB1 or PFKFB3 or PFKFB2 or FBP2.
- RBC_atp + RBC_f6p => RBC_h + RBC_adp + RBC_f26bp in the cytosol. RBC_PFK26, encoded by PFKFB4 or PFKFB1 or PFKFB3 or PFKFB2.
- RBC_h + RBC_nadph + RBC_lald_D => RBC_nadp + RBC_12ppd_R in the cytosol. RBC_PPDOy, encoded by AKR7A2 or AKR1B1 or AKR1A1 or AKR1A1.
- RBC_h2o + RBC_nadp => RBC_h + RBC_adprbp + RBC_ncam in the cytosol. RBC_NADPN, no gene assigned.
- RBC_nad + RBC_retinol_cis_11 <=> RBC_h + RBC_nadh + RBC_retinal_11_cis in the cytosol. RBC_RDH3, encoded by RDH5.
- RBC_h + RBC_atp + RBC_so4 => RBC_ppi + RBC_aps in the cytosol. RBC_SADT, encoded by PAPSS2 or PAPSS1.
- RBC_atp + RBC_aps => RBC_h + RBC_adp + RBC_paps in the cytosol. RBC_ADSK, encoded by PAPSS2 or PAPSS1.
- RBC_h + RBC_ser_L + RBC_pmtcoa => RBC_co2 + RBC_3dsphgn + RBC_coa in the cytosol. RBC_SERPT, encoded by SPTLC1 and SPTLC2 and SPTLC3.
- RBC_atp + RBC_coa + RBC_tmndnc => RBC_amp + RBC_ppi + RBC_tmndnccoa in the cytosol. RBC_FACOAL205, encoded by ACSL1.
- RBC_atp + RBC_coa + RBC_crvnc => RBC_amp + RBC_ppi + RBC_c226coa in the cytosol. RBC_FACOAL226, encoded by ACSL1.
- RBC_coa + RBC_HC01672 => RBC_h + RBC_accoa + RBC_amp in the cytosol. RBC_r0068, encoded by ACSS2 or ACSS1.
- RBC_h2o + RBC_accoa + RBC_aacoa => RBC_h + RBC_coa + RBC_hmgcoa in the cytosol. RBC_HMGCOASi, encoded by HMGCS1 or HMGCS1.
- 2 RBC_nadp + RBC_coa + RBC_mev_R <=> 2 RBC_h + 2 RBC_nadph + RBC_hmgcoa in the cytosol. RBC_r0488, encoded by HMGCR.
- 2 RBC_h + 2 RBC_nadph + RBC_6pthp => 2 RBC_nadp + RBC_thbpt in the cytosol. RBC_SPR, encoded by SPR.
- RBC_nadp + RBC_retinol_cis_11 => RBC_h + RBC_nadph + RBC_retinal_11_cis in the cytosol. RBC_RDH3a, encoded by RDH13 or RDH12 or RDH11 or RDH14 or SDR16C5.
- RBC_h + RBC_nadph + RBC_trdox => RBC_nadp + RBC_trdrd in the cytosol. RBC_TRDR, encoded by TXNRD1 or TXNRD1 or TXNRD1 or TXNRD1.
- RBC_h + RBC_nadph + RBC_xylu_L <=> RBC_nadp + RBC_xylt in the cytosol. RBC_XYLUR, encoded by DCXR.
- RBC_nadp + RBC_4hpro_LT <=> 2 RBC_h + RBC_nadph + RBC_1p3h5c in the cytosol. RBC_r0617, encoded by PYCR2 or PYCR1.
- RBC_nad + RBC_4hpro_LT <=> 2 RBC_h + RBC_nadh + RBC_1p3h5c in the cytosol. RBC_r0615, encoded by PYCR2 or PYCR1.
- RBC_nad + RBC_xylt <=> RBC_h + RBC_nadh + RBC_xylu_D in the cytosol. RBC_XYLTD_Dr, no gene assigned.
- RBC_h + RBC_atp + RBC_ac => RBC_ppi + RBC_HC01672 in the cytosol. RBC_r0097, encoded by ACSS2 or ACSS1.
- RBC_o2 + 2 RBC_h + RBC_stcoa + 2 RBC_HC00619 => 2 RBC_h2o + RBC_odecoa + 2 RBC_HC00617 in the cytosol. RBC_r0511, encoded by SCD or SCD5.
- RBC_nadh + 2 RBC_HC00617 => RBC_h + RBC_nad + 2 RBC_HC00619 in the cytosol. RBC_r0023, encoded by CYB5R3 or CYB5R1 or CYB5R2.
- RBC_h + RBC_so3 + RBC_mercppyr => RBC_pyr + RBC_HC01501 in the cytosol. RBC_r0595, encoded by MPST or TST.
- RBC_h2o + RBC_HC01501 => 2 RBC_h + RBC_so4 + RBC_HC00250 in the cytosol. RBC_r0795, no gene assigned.
- RBC_h2o + RBC_nad + RBC_xol7ah2al <=> 2 RBC_h + RBC_nadh + RBC_dhcholestanate in the cytosol. RBC_r0688, encoded by ALDH3A2 or ALDH2 or ALDH1B1 or ALDH9A1 or ALDH7A1.
- RBC_h2o + RBC_nadp + RBC_xol7ah2al <=> 2 RBC_h + RBC_nadph + RBC_dhcholestanate in the cytosol. RBC_RE1807C, no gene assigned.
- RBC_nad + RBC_xol7ah3 <=> RBC_h + RBC_nadh + RBC_xol7ah2al in the cytosol. RBC_r0739, encoded by (ADH1A and ADH1B and ADH1C) or ADH6 or ADH7 or ADH5 or ADH4.
- RBC_nad + RBC_xylt <=> RBC_h + RBC_nadh + RBC_xylu_L in the cytosol. RBC_r0784, no gene assigned.
- RBC_nadp + RBC_guln <=> RBC_h + RBC_nadph + RBC_glcur in the cytosol. RBC_RE0383C, encoded by AKR1A1.
- RBC_h2o + RBC_docoscoa <=> RBC_h + RBC_coa + RBC_docosac in the cytosol. RBC_RE0578C, encoded by ACOT6 or ACOT1 or BAAT.
- RBC_gly + RBC_cholcoa <=> RBC_coa + RBC_gchola in the cytosol. RBC_r0629, encoded by BAAT.
- RBC_crn + RBC_tdcoa <=> RBC_coa + RBC_ttdcrn in the cytosol. RBC_C140CPT1, encoded by CPT1A or CPT1B or CPT1C.
- RBC_atp + RBC_coa + RBC_docosac => RBC_amp + RBC_ppi + RBC_docoscoa in the cytosol. RBC_DOCOSACT, encoded by ACSBG1 or ACSBG2.
- 2 RBC_accoa <=> RBC_coa + RBC_aacoa in the cytosol. RBC_ACACT1r, encoded by (HADHA and HADHB) or ACAT1.
- RBC_atp + RBC_coa + RBC_ac => RBC_accoa + RBC_amp + RBC_ppi in the cytosol. RBC_ACS, encoded by ACSS2 or AACS or ACSS2.
- RBC_accoa + RBC_ak2lgchol_hs => RBC_coa + RBC_paf_hs in the cytosol. RBC_PAFS, no gene assigned.
- RBC_h2o + RBC_stcoa <=> RBC_h + RBC_coa + RBC_ocdca in the cytosol. RBC_RE0344C, encoded by ACOT6 or ACOT1 or BAAT.
- RBC_h + RBC_nadph + RBC_od2coa <=> RBC_nadp + RBC_stcoa in the cytosol. RBC_RE0583C, no gene assigned.
- RBC_h2o + RBC_nadp + RBC_CE4872 <=> 2 RBC_h + RBC_nadph + RBC_thcholstoic in the cytosol. RBC_RE2626C, no gene assigned.
- RBC_o2 + RBC_h + RBC_nadph + RBC_xol27oh => RBC_h2o + RBC_nadp + RBC_xoltri27 in the cytosol. RBC_RE1803C, no gene assigned.
- RBC_h2o + RBC_Lfmkynr => RBC_h + RBC_for + RBC_Lkynr in the cytosol. RBC_FKYNH, encoded by AFMID.
- RBC_nad + RBC_leuktrB4 <=> RBC_h + RBC_nadh + RBC_CE4990 in the cytosol. RBC_RE3010C, encoded by CBR3 or CBR1.
- RBC_h + RBC_nadh + RBC_CE4990 <=> RBC_nad + RBC_CE5944 in the cytosol. RBC_RE3430C, encoded by CBR1.
- RBC_h + RBC_nadph + RBC_CE5944 <=> RBC_nadp + RBC_CE4987 in the cytosol. RBC_RE3432C, encoded by CBR3 or CBR1.
- RBC_CE4987 <=> RBC_CE4988 in the cytosol. RBC_RE3431C, no gene assigned.
- RBC_o2 + RBC_h + RBC_nadph + RBC_CE4988 => RBC_h2o + RBC_nadp + RBC_CE4989 in the cytosol. RBC_RE3434C, no gene assigned.
- RBC_o2 + RBC_h + RBC_nadph + RBC_CE4989 => RBC_h2o + RBC_nadp + RBC_CE5945 in the cytosol. RBC_RE3436C, no gene assigned.
- RBC_o2 + RBC_h + RBC_nadph + RBC_CE5945 => RBC_h2o + RBC_nadp + RBC_CE5946 in the cytosol. RBC_RE3435C, no gene assigned.
- RBC_CE5946 <=> RBC_h2o + RBC_h + RBC_CE5947 in the cytosol. RBC_RE3437C, no gene assigned.
- RBC_h + RBC_nadph + RBC_leuktrB4wcooh <=> RBC_nadp + RBC_CE5947 in the cytosol. RBC_RE3597C, encoded by CBR3 or CBR1.
- RBC_h + RBC_nadph + RBC_CE4841 <=> RBC_nadp + RBC_CE4840 in the cytosol. RBC_RE3162C, no gene assigned.
- RBC_CE4840 <=> RBC_h2o + RBC_CE4842 in the cytosol. RBC_RE3163C, no gene assigned.
- RBC_h2o + RBC_CE4842 => RBC_h + RBC_coa + RBC_eic21114tr in the cytosol. RBC_EIC21114TRc, encoded by ACOT1 or ACOT7 or ACOT11 or ACOT13.
- RBC_o2 + RBC_h + RBC_nadph + RBC_leuktrA4 => RBC_h2o + RBC_nadp + RBC_CE2567 in the cytosol. RBC_RE3041C, encoded by ALOX12.
- RBC_h2o + RBC_CE2567 <=> RBC_C06315 in the cytosol. RBC_RE3038C, encoded by EPHX2.
- RBC_h2o + RBC_CE2567 <=> RBC_C06314 in the cytosol. RBC_RE3040C, encoded by EPHX2.
- 7 RBC_h2o + RBC_glygn3 => 7 RBC_glc_D + RBC_Tyr_ggn in the cytosol. RBC_GLPASE2, encoded by PYGB or PYGL or PYGM.
- RBC_Tyr_ggn + 8 RBC_udpg => 8 RBC_h + 8 RBC_udp + RBC_ggn in the cytosol. RBC_GGNG, encoded by (GYG2 and GYS2) or (GYS2 and GYG1) or (GYS1 and GYG1) or (GYG2 and GYS1).
- 3 RBC_udpg + RBC_ggn => 3 RBC_h + 3 RBC_udp + RBC_glygn1 in the cytosol. RBC_GLGNS1, encoded by (GYG2 and GYS1) or (GYS2 and GYG1) or (GYS1 and GYG1) or (GYG2 and GYS2).
- RBC_glygn1 => RBC_glygn2 in the cytosol. RBC_GLBRAN, encoded by GBE1.
- RBC_h + RBC_lnlccoa + RBC_malcoa => RBC_co2 + RBC_coa + RBC_CE4841 in the cytosol. RBC_RE3161C, encoded by ELOVL4 or ELOVL6 or ELOVL5 or ELOVL2.
- 2 RBC_h + RBC_nadh + RBC_thcholstoic <=> RBC_h2o + RBC_nad + RBC_CE4872 in the cytosol. RBC_RE3346C, encoded by ALDH9A1 or ALDH3A1.
- RBC_h2o + RBC_lpchol_hs => RBC_h + RBC_Rtotal + RBC_g3pc in the cytosol. RBC_LPASE, encoded by PLA2G4A or CLC or LGALS13.
- RBC_h2o + RBC_g3pc => RBC_h + RBC_chol + RBC_glyc2p in the cytosol. RBC_GPDDACHOL, encoded by GPCPD1.
- RBC_ser_L + RBC_pchol_hs <=> RBC_chol + RBC_ps_hs in the cytosol. RBC_PSSA1_hs, encoded by PTDSS1.
- RBC_ser_L + RBC_pe_hs <=> RBC_etha + RBC_ps_hs in the cytosol. RBC_PSSA2_hs, encoded by PTDSS2.
- RBC_h2o + RBC_C11695 <=> RBC_arachd + RBC_etha in the cytosol. RBC_RE1978C, no gene assigned.
- RBC_o2 + RBC_arachd + RBC_fadh2 => RBC_h2o + RBC_fad + RBC_C14769 in the cytosol. RBC_RE3288C, no gene assigned.
- RBC_h2o + RBC_dag_hs => RBC_h + RBC_Rtotal + RBC_mag_hs in the cytosol. RBC_LPS2, encoded by LPL or CEL.
- 2 RBC_h + RBC_nadph + RBC_mlthf => RBC_nadp + RBC_5mthf in the cytosol. RBC_MTHFR3, encoded by MTHFR.
- RBC_nad + RBC_5mthf <=> 2 RBC_h + RBC_nadh + RBC_mlthf in the cytosol. RBC_r0792, encoded by MTHFR.
- RBC_o2 + RBC_h + RBC_nadph + RBC_tym => RBC_h2o + RBC_nadp + RBC_dopa in the cytosol. RBC_DOPAc, no gene assigned.
- RBC_amet + RBC_dopa => RBC_h + RBC_ahcys + RBC_3moxtyr in the cytosol. RBC_DOPAMT, encoded by COMT or COMT.
- RBC_o2 + 2 RBC_h + RBC_cpppg3 => 2 RBC_h2o + 2 RBC_co2 + RBC_pppg9 in the cytosol. RBC_CPPPGO, encoded by CPOX.
- RBC_h2o + RBC_mag_hs => RBC_h + RBC_Rtotal2 + RBC_glyc in the cytosol. RBC_LPS3, encoded by MGLL or MGLL.
- RBC_atp + RBC_glyc => RBC_h + RBC_adp + RBC_glyc3p in the cytosol. RBC_GLYK, encoded by GK or GK2 or GK or GK3.
- RBC_glyc2p <=> RBC_glyc3p in the cytosol. RBC_GLYC2P3Pc, no gene assigned.
- RBC_nad + RBC_glyc3p <=> RBC_h + RBC_nadh + RBC_dhap in the cytosol. RBC_G3PD1, encoded by GPD1.
- RBC_o2 + 4 RBC_h + 4 RBC_fe2 => 2 RBC_h2o + 4 RBC_fe3 in the cytosol. RBC_FERO, encoded by HEPH.
- RBC_h2o + RBC_leuktrA4 => RBC_leuktrB4 in the cytosol. RBC_LTA4H, encoded by LTA4H.
- RBC_h2o + RBC_atp + RBC_met_L => RBC_pi + RBC_amet + RBC_ppi in the cytosol. RBC_METAT, encoded by MAT1A or (MAT2B and MAT2A) or (MAT2B and MAT2A).
- RBC_amet + RBC_nrpphr => RBC_h + RBC_ahcys + RBC_adrnl in the cytosol. RBC_NORANMT, encoded by PNMT.
- RBC_amet + RBC_adrnl => RBC_h + RBC_ahcys + RBC_mepi in the cytosol. RBC_SALMCOM2, encoded by COMTD1.
- RBC_nadp + RBC_g6p <=> RBC_h + RBC_nadph + RBC_6pgl in the cytosol. RBC_G6PDH2r, encoded by H6PD or G6PD.
- RBC_h2o + RBC_6pgl => RBC_h + RBC_6pgc in the cytosol. RBC_PGL, encoded by H6PD.
- RBC_nadp + RBC_6pgc => RBC_nadph + RBC_co2 + RBC_ru5p_D in the cytosol. RBC_GND, encoded by PGD.
- RBC_h + RBC_nadph + RBC_dhbpt => RBC_nadp + RBC_thbpt in the cytosol. RBC_r0398, encoded by QDPR.
- RBC_nadp + RBC_icit <=> RBC_h + RBC_nadph + RBC_HC01434 in the cytosol. RBC_r0422, encoded by IDH1 or IDH2.
- RBC_h + RBC_HC01434 => RBC_akg + RBC_co2 in the cytosol. RBC_r0082, encoded by IDH1.
- RBC_h + RBC_atp + RBC_nicrnt => RBC_ppi + RBC_dnad in the cytosol. RBC_NNATr, encoded by NMNAT3 or NMNAT2 or NMNAT2 or NMNAT1.
- RBC_h2o + RBC_atp + RBC_gln_L + RBC_dnad => RBC_h + RBC_nad + RBC_glu_L + RBC_amp + RBC_ppi in the cytosol. RBC_NADS2, encoded by NADSYN1.
- RBC_h + RBC_orot5p => RBC_co2 + RBC_ump in the cytosol. RBC_OMPDC, encoded by UMPS.
- RBC_h2o + RBC_ump => RBC_pi + RBC_uri in the cytosol. RBC_NTD2, encoded by NT5E.
- RBC_pi + RBC_thymd <=> RBC_2dr1p + RBC_thym in the cytosol. RBC_TMDPP, encoded by TYMP.
- RBC_pi + RBC_duri <=> RBC_2dr1p + RBC_ura in the cytosol. RBC_DURIPP, encoded by PNP or UPP2.
- RBC_pi + RBC_dad_2 <=> RBC_2dr1p + RBC_ade in the cytosol. RBC_PUNP2, encoded by PNP.
- RBC_2dr1p <=> RBC_2dr5p in the cytosol. RBC_r0570, encoded by PGM2.
- RBC_2dr5p => RBC_acald + RBC_g3p in the cytosol. RBC_DRPA, encoded by DERA.
- RBC_dopa + RBC_acald <=> RBC_h2o + RBC_C09642 in the cytosol. RBC_RE1918C, no gene assigned.
- RBC_h2o + RBC_mi1345p => RBC_pi + RBC_mi134p in the cytosol. RBC_MI1345PP, encoded by INPP5D or SYNJ1 or INPPL1 or INPP5J or SYNJ1 or INPP5J or INPP5B or INPP5E or INPP5A.
- RBC_h2o + RBC_mi134p => RBC_pi + RBC_mi34p in the cytosol. RBC_MI134PP, encoded by INPP1.
- RBC_h2o + RBC_mi34p => RBC_pi + RBC_mi3p_D in the cytosol. RBC_MI34PP, encoded by INPP4A or INPP4A or INPP4B.
- RBC_h2o + RBC_mi3p_D => RBC_pi + RBC_inost in the cytosol. RBC_MI3PP, encoded by IMPA1 or IMPA2.
- RBC_pi + RBC_rnam <=> RBC_h + RBC_ncam + RBC_r1p in the cytosol. RBC_PNP, encoded by PNP.
- RBC_h + RBC_4ppcys => RBC_co2 + RBC_pan4p in the cytosol. RBC_PPCDC, encoded by PPCDC.
- RBC_h2o + RBC_pan4p => RBC_pi + RBC_ptth in the cytosol. RBC_PAN4PP, no gene assigned.
- RBC_h2o + RBC_ptth => RBC_pnto_R + RBC_cysam in the cytosol. RBC_PNTEH, encoded by (VNN1 and VNN2 and VNN3P) or (VNN1 and VNN2 and VNN3P) or (VNN1 and VNN2 and VNN3P) or (VNN1 and VNN3P and VNN2) or (VNN2 and VNN1 and VNN3P) or (VNN1 and VNN3P and VNN2).
- RBC_o2 + RBC_cysam => RBC_h + RBC_hyptaur in the cytosol. RBC_r0539, encoded by ADO.
- RBC_h + RBC_atp + RBC_pan4p => RBC_ppi + RBC_dpcoa in the cytosol. RBC_PTPAT, no gene assigned.
- RBC_atp + RBC_dpcoa => RBC_h + RBC_adp + RBC_coa in the cytosol. RBC_DPCOAK, encoded by COASY.
- RBC_h + RBC_acgam1p + RBC_utp => RBC_ppi + RBC_uacgam in the cytosol. RBC_UAGDP, encoded by UAP1 or UAP1L1.
- 4 RBC_h + RBC_uppg3 => 4 RBC_co2 + RBC_cpppg3 in the cytosol. RBC_UPPDC1, encoded by UROD.
- RBC_cpppg3 => 6 RBC_h + RBC_C05770 in the cytosol. RBC_RE3052C, no gene assigned.
- RBC_nad + RBC_lac_D <=> RBC_h + RBC_pyr + RBC_nadh in the cytosol. RBC_LDH_D, encoded by LDHD or LDHD.
- RBC_nad + RBC_lac_L <=> RBC_h + RBC_pyr + RBC_nadh in the cytosol. RBC_LDH_L, encoded by LDHA or LDHB or LDHD.
- RBC_nad + RBC_mal_L <=> RBC_h + RBC_nadh + RBC_oaa in the cytosol. RBC_MDH, encoded by MDH2 or MDH1.
- RBC_h + RBC_orn => RBC_co2 + RBC_ptrc in the cytosol. RBC_ORNDC, encoded by ODC1.
- RBC_ametam + RBC_ptrc => RBC_h + RBC_5mta + RBC_spmd in the cytosol. RBC_SPMS, encoded by SRM.
- RBC_nadp + RBC_CE4988 <=> RBC_h + RBC_nadph + RBC_CE5944 in the cytosol. RBC_HMR_1280, encoded by DHRS4 or CBR1 or CBR3.
- RBC_o2 + RBC_h + RBC_nadph + RBC_chsterol => RBC_h2o + RBC_nadp + RBC_xol27oh in the cytosol. RBC_HMR_1786, encoded by CH25H.
- RBC_h2o + RBC_mi145p => RBC_pi + RBC_mi14p in the cytosol. RBC_MI145PP, encoded by INPP5D or SYNJ1 or INPPL1 or INPP5J or SYNJ1 or INPP5J or INPP5B or INPP5E or INPP5A.
- RBC_h2o + RBC_mi14p => RBC_pi + RBC_mi4p_D in the cytosol. RBC_MI14PP, encoded by INPP1.
- RBC_h2o + RBC_mi4p_D => RBC_pi + RBC_inost in the cytosol. RBC_MI4PP, encoded by IMPA1 or IMPA2.
- RBC_h2o [cytosol] + RBC_atp [cytosol] + RBC_na1 [cytosol] + RBC_k [extracellular space] => RBC_h [cytosol] + RBC_adp [cytosol] + RBC_pi [cytosol] + RBC_na1 [extracellular space] + RBC_k [cytosol]. RBC_NaKt, encoded by (ATP1B1 and ATP1A3) or (ATP1A2 and ATP1B4) or (ATP1B3 and ATP1A1) or (ATP1B1 and ATP1A4) or (ATP1B2 and ATP1A3) or (ATP1B2 and ATP1A1) or (ATP1B2 and ATP1A2) or (ATP1B1 and ATP1A1) or (ATP1B4 and ATP1A1) or (ATP1A4 and ATP1B4) or (ATP1B1 and ATP1A2).
- RBC_h2o + RBC_h + RBC_dctp => RBC_nh4 + RBC_dutp in the cytosol. RBC_HMR_4672, no gene assigned.
- RBC_h2o + RBC_dutp + RBC_trdox <=> RBC_utp + RBC_trdrd in the cytosol. RBC_r0475, encoded by RRM2B and RRM1 and RRM2.
- RBC_h2o + RBC_dctp + RBC_trdox <=> RBC_ctp + RBC_trdrd in the cytosol. RBC_r0474, encoded by RRM2B and RRM1 and RRM2.
- RBC_udp + RBC_trdrd => RBC_h2o + RBC_dudp + RBC_trdox in the cytosol. RBC_RNDR4, encoded by (RRM1 and RRM2) or RRM2B.
- RBC_h2o + RBC_dudp => RBC_h + RBC_pi + RBC_dump in the cytosol. RBC_NDP8, encoded by DTYMK.
- RBC_o2 + RBC_h + RBC_4hpro_LT => 2 RBC_h2o + RBC_1p3h5c in the cytosol. RBC_HMR_4782, no gene assigned.